Path2Models BMID000000140386: Citrate cycle (TCA cycle)
Organism: Deinococcus deserti (strain VCD115 / DSM 17065 / LMG 22923)
26 reactions and 43 genes.
The model assigns no subsystems; reactions are grouped by the KEGG pathway of their KEGG reaction, so a group may be only a fragment of its pathway. Arrows are two-way because the pipeline did not curate directions.

reaction | equation | compartment | EC | gene rule | PMID
oxalosuccinate carboxy-lyase (2-oxoglutarate-forming) | H(+) + oxalatosuccinate(3-) <-> CO(2) + 2-oxoglutarate | intracellular | 1.1.1.41, 1.1.1.42, 4.1.1.- | Deide_13580 or MetaCyc_GHOM_1551_MONOMER | -
R00621 | 2 H(+) + 2-oxoglutarate + Thiamine diphosphate <-> CO(2) + 3-Carboxy-1-hydroxypropyl-ThPP | intracellular | 1.2.4.2 | Deide_21430 or Deide_20540 or Deide_21440 or Deide_22710 | -
R03316 | [Dihydrolipoyllysine-residue succinyltransferase] S-succinyldihydrolipoyllysine + Thiamine diphosphate <-> 3-Carboxy-1-hydroxypropyl-ThPP + Enzyme N6-(lipoyl)lysine | intracellular | 1.2.4.2 | Deide_21430 or Deide_20540 or Deide_21440 or Deide_22710 | -
R03270 | H(+) + [Dihydrolipoyllysine-residue acetyltransferase] S-acetyldihydrolipoyllysine + Thiamine diphosphate <-> 2-Hydroxyethyl-ThPP + Enzyme N6-(lipoyl)lysine | intracellular | 1.2.4.1 | Deide_03160 or Deide_03900 or Deide_03910 or Deide_03170 or Deide_20540 or Deide_22710 or Deide_23470 | -
pyruvate:thiamin diphosphate acetaldehydetransferase (decarboxylating) | H(+) + H(+) + pyruvate + Thiamine diphosphate <-> CO(2) + 2-Hydroxyethyl-ThPP | intracellular | 1.2.4.1, 2.2.1.6, 4.1.1.1 | Deide_03160 or Deide_03900 or Deide_03910 or Deide_16810 or Deide_16820 or Deide_03170 or Deide_20540 or Deide_22710 or Deide_23470 or MetaCyc_GHOM_359_MONOMER or MetaCyc_GHOM_360_MONOMER or MetaCyc_GHOM_442_MONOMER or MetaCyc_GHOM_443_MONOMER or MetaCyc_GHOM_2645_MONOMER or MetaCyc_GHOM_2646_MONOMER | -
ATP:oxaloacetate carboxy-lyase (transphosphorylating;phosphoenolpyruvate-forming) | CO(2) + ADP + phosphoenolpyruvate <-> ATP + oxaloacetate | intracellular | 4.1.1.49 | Deide_12330 or Deide_08820 or MetaCyc_GHOM_1005_MONOMER or MetaCyc_GHOM_1400_MONOMER | -
acetyl-CoA:oxaloacetate C-acetyltransferase (thioester-hydrolysing) | H2O + acetyl-CoA(4-) + oxaloacetate <-> H(+) + CoA + citrate | intracellular | 2.3.3.1, 2.3.3.3, 4.1.3.7 | Deide_01311 or Deide_06150 or Deide_10010 or Deide_20020 or MetaCyc_GHOM_150_MONOMER or MetaCyc_GHOM_702_MONOMER | -
citrate hydro-lyase (cis-aconitate-forming) | H2O + cis-aconitate(3-) <-> citrate | intracellular | 4.2.1.3, 4.2.1.4 | Deide_07920 or MetaCyc_GHOM_903_MONOMER | -
acetyl-CoA:oxaloacetate C-acetyltransferase [(pro-S)-carboxymethyl-forming, ADP-phosphorylating] | CoA + citrate + ATP <-> acetyl-CoA(4-) + oxaloacetate + ADP + phosphate | intracellular | 2.3.3.8, 4.1.3.6 | Deide_01311 or Deide_06150 or Deide_10010 or Deide_20020 | -
acetyl-CoA:enzyme N6-(dihydrolipoyl)lysine S-acetyltransferase | dihydrolipoylprotein + acetyl-CoA(4-) <-> CoA + [Dihydrolipoyllysine-residue acetyltransferase] S-acetyldihydrolipoyllysine | intracellular | 2.3.1.12 | Deide_03170 or Deide_23470 or Deide_03160 or Deide_03900 or Deide_03910 or Deide_20540 or Deide_22710 | -
pyruvate:ferredoxin 2-oxidoreductase (CoA-acetylating) | H(+) + CO(2) + reduced ferredoxin + acetyl-CoA(4-) <-> CoA + oxidized ferredoxin + pyruvate | intracellular | 1.2.7.-, 1.2.7.1 | Deide_03160 or Deide_03170 or Deide_03900 or Deide_03910 or Deide_20540 or Deide_22710 or Deide_23470 | -
2-oxoglutarate:ferredoxin oxidoreductase (decarboxylating) | 2 H(+) + CO(2) + 2 reduced ferredoxin + succinyl-CoA(5-) <-> CoA + 2 oxidized ferredoxin + 2-oxoglutarate | intracellular | 1.2.7.3 | Deide_20540 or Deide_21430 or Deide_21440 or Deide_22710 | -
Isocitrate:NAD+ oxidoreductase (decarboxylating) | NAD(+) + isocitrate(3-) <-> NADH(2-) + CO(2) + 2-oxoglutarate | intracellular | 1.1.1.286, 1.1.1.41 | Deide_13580 | -
GTP:oxaloacetate carboxy-lyase (adding GTP;phosphoenolpyruvate-forming) | H(+) + oxaloacetate + GTP <-> CO(2) + GDP(2-) + phosphoenolpyruvate | intracellular | 4.1.1.32 | Deide_08820 or Deide_12330 or MetaCyc_GHOM_1005_MONOMER or MetaCyc_GHOM_1400_MONOMER | -
ITP:oxaloacetate carboxy-lyase (adding ITP; phosphoenolpyruvate-forming) | H(+) + CO(2) + phosphoenolpyruvate + IDP <-> ITP(3-) + oxaloacetate | intracellular | 4.1.1.32, 4.1.1.49 | Deide_08820 or Deide_12330 | -
Succinate:CoA ligase (IDP-forming) | H(+) + phosphate + IDP + succinyl-CoA(5-) <-> CoA + succinate(2-) + ITP(3-) | intracellular | 6.2.1.4 | Deide_11700 or Deide_11710 | -
Succinate:CoA ligase (ADP-forming) | ADP + phosphate + succinyl-CoA(5-) <-> CoA + succinate(2-) + ATP | intracellular | 6.2.1.4, 6.2.1.5 | Deide_11700 or Deide_11710 | -
Succinate:CoA ligase (GDP-forming) | H(+) + CoA + succinate(2-) + GTP <-> GDP(2-) + phosphate + succinyl-CoA(5-) | intracellular | 6.2.1.4 | Deide_11700 or Deide_11710 | -
succinyl-CoA:enzyme N6-(dihydrolipoyl)lysine S-succinyltransferase | dihydrolipoylprotein + succinyl-CoA(5-) <-> CoA + [Dihydrolipoyllysine-residue succinyltransferase] S-succinyldihydrolipoyllysine | intracellular | 2.3.1.61 | Deide_21440 or Deide_20540 or Deide_21430 or Deide_22710 | -
Succinate:ubiquinone oxidoreductase | succinate(2-) + Ubiquinone <-> Ubiquinol + fumarate(2-) | intracellular | 1.3.5.1 | Deide_12430 or Deide_12440 or Deide_12450 or Deide_12460 | -
(S)-malate hydro-lyase (fumarate-forming) | H2O + fumarate(2-) <-> (S)-malate | intracellular | 4.2.1.2 | Deide_23050 or MetaCyc_GHOM_2605_MONOMER | -
(S)-malate:NAD+ oxidoreductase | H(+) + NADH(2-) + oxaloacetate <-> NAD(+) + (S)-malate | intracellular | 1.1.1.299, 1.1.1.37, 1.1.1.38 | Deide_20240 | -
enzyme N6-(dihydrolipoyl)lysine:NAD+ oxidoreductase | H(+) + NADH(2-) + Enzyme N6-(lipoyl)lysine <-> dihydrolipoylprotein + NAD(+) | intracellular | 1.8.1.4 | Deide_20540 or Deide_22710 or Deide_21430 or Deide_21440 or Deide_23440 or Deide_23450 or Deide_03160 or Deide_03170 or Deide_03900 or Deide_03910 or Deide_23470 | -
Pyruvate:carbon-dioxide ligase (ADP-forming) | pyruvate + ATP + bicarbonate <-> H(+) + oxaloacetate + ADP + phosphate | intracellular | 6.4.1.1 | MetaCyc_GHOM_373_MONOMER | -
Isocitrate:NADP+ oxidoreductase | H(+) + oxalatosuccinate(3-) + NADPH <-> NADP(+) + isocitrate(3-) | intracellular | 1.1.1.42 | Deide_13580 | -
isocitrate hydro-lyase (cis-aconitate-forming) | H2O + cis-aconitate(3-) <-> isocitrate(3-) | intracellular | 4.2.1.3 | Deide_07920 | -

Genes: Deide_03160, Deide_03900, Deide_03910, Deide_16810, Deide_16820, Deide_03170, Deide_20540, Deide_22710, Deide_23470, MetaCyc_GHOM_359_MONOMER, MetaCyc_GHOM_360_MONOMER, MetaCyc_GHOM_442_MONOMER, MetaCyc_GHOM_443_MONOMER, MetaCyc_GHOM_2645_MONOMER, MetaCyc_GHOM_2646_MONOMER, Deide_21430, Deide_21440, Deide_23440, Deide_23450, Deide_12330, Deide_08820, MetaCyc_GHOM_1005_MONOMER, MetaCyc_GHOM_1400_MONOMER, Deide_11700, Deide_11710, Deide_13580, MetaCyc_GHOM_1551_MONOMER, Deide_23050, MetaCyc_GHOM_2605_MONOMER, Deide_07920, MetaCyc_GHOM_903_MONOMER, Deide_01311, Deide_06150, Deide_10010, Deide_20020, MetaCyc_GHOM_150_MONOMER, MetaCyc_GHOM_702_MONOMER, Deide_20240, Deide_12430, Deide_12440, Deide_12450, Deide_12460, MetaCyc_GHOM_373_MONOMER